One subsystem of Diaphorobacter-nitroreducens (paromita98/RECONSTRUCTION-OF-GENOME-SCALE-METABOLIC-MODEL), a genome-scale metabolic model of Diaphorobacter nitroreducens: 3 reactions and 1 gene.

reaction | equation | compartment | EC | gene rule | PMID
UDPglucose 4-epimerase | UDP-glucose ⇌ UDP-galactose | cytosol | 5.1.3.2 | NZ_CP016278_1_2403929_2402934 | -
UDP-N-acetyl-D-glucosamine 4-epimerase | UDP-N-acetylglucosamine ⇌ UDP-N-acetyl-D-galactosamine | cytosol | 5.1.3.2 | NZ_CP016278_1_2403929_2402934 | -
dTDPglucose 4-epimerase | dTDPglucose ⇌ dTDP-galactose | cytosol | 5.1.3.2 | NZ_CP016278_1_2403929_2402934 | -

Subsystem: D-galactose detoxification